Pathway: Starch and sucrose metabolism - Bacillus cereus Q1
KEGG pathway bcq00500
Organism: Bacillus cereus Q1 (Prokaryotes > Bacteria > Bacilli > Bacillus)
The steps and any description are KEGG's general ones. This genome's genes are matched to them by orthology.
Class: Metabolism > Carbohydrate metabolism

Glycogen biosynthesis, glucose-1P => glycogen/starch (module M00854, complete in this genome):
1. D-Glucose 1-phosphate => UDP-glucose. UTP + D-Glucose 1-phosphate <=> Diphosphate + UDP-glucose (R00289, EC 2.7.7.9). Catalysed by UTP--glucose-1-phosphate uridylyltransferase: gtaB (BCQ_4740), gtaB (BCQ_5112).
2. UDP-glucose => Amylose. Reaction R00292. No gene is listed for this step.
3. From the substrate of step 1: D-Glucose 1-phosphate => ADP-glucose. ATP + D-Glucose 1-phosphate <=> Diphosphate + ADP-glucose (R00948, EC 2.7.7.27). Catalysed by glucose-1-phosphate adenylyltransferase: glgD (BCQ_4683), glgC (BCQ_4684).
4. ADP-glucose => Amylose. ADP-glucose + Amylose <=> ADP + Amylose (R02421, EC 2.4.1.21). Catalysed by starch synthase: glgA (BCQ_4682).
5. Amylose <=> Starch (R02110, EC 2.4.1.18). Catalysed by 1,4-alpha-glucan branching enzyme: glgB (BCQ_4685).

Glycogen degradation, glycogen => glucose-6P (module M00855, partly present):
1. Starch => D-Glucose 1-phosphate. Starch + Orthophosphate <=> Amylose + D-Glucose 1-phosphate (R02111, EC 2.4.1.1). Catalysed by glycogen phosphorylase: glgP (BCQ_4681); pullulanase: pulA (BCQ_2578), amyX (BCQ_4515).
2. D-Glucose 1-phosphate <=> D-Glucose 6-phosphate (R08639, EC 5.4.2.2). Catalysed by phosphoglucomutase: manB (BCQ_4741), manB (BCQ_5094).

Further reactions:
D-Glucose 1-phosphate => CDP-glucose. CTP + D-Glucose 1-phosphate <=> Diphosphate + CDP-glucose (R00956, EC 2.7.7.33). Catalysed by glucose-1-phosphate cytidylyltransferase: rfbF (BCQ_3171).
D-Glucose => D-Glucose 6-phosphate. ATP + D-Glucose <=> ADP + D-Glucose 6-phosphate (R00299, EC 2.7.1.2). Catalysed by glucokinase: BCQ_1991, glcK (BCQ_4048).
D-Glucose 6-phosphate <=> D-Fructose 6-phosphate (R00771, EC 5.3.1.9). Catalysed by glucose-6-phosphate isomerase: pgi (BCQ_4720).
alpha,alpha'-Trehalose 6-phosphate => D-Glucose + D-Glucose 6-phosphate. H2O + alpha,alpha'-Trehalose 6-phosphate <=> D-Glucose + D-Glucose 6-phosphate (R00837, EC 3.2.1.93). Catalysed by trehalose-6-phosphate hydrolase: treC (BCQ_0700).
alpha,alpha-Trehalose => alpha,alpha'-Trehalose 6-phosphate. alpha,alpha-Trehalose + Protein N(pi)-phospho-L-histidine <=> alpha,alpha'-Trehalose 6-phosphate + Protein histidine (R02780, EC 2.7.1.201). Catalysed by sugar PTS system EIIA component: BCQ_5160; trehalose PTS system EIIBC or EIIBCA component: treB (BCQ_0699).
Cellobiose => 6-Phospho-beta-D-glucosyl-(1,4)-D-glucose. Protein N(pi)-phospho-L-histidine + Cellobiose <=> Protein histidine + 6-Phospho-beta-D-glucosyl-(1,4)-D-glucose (R11172, EC 2.7.1.205). Catalysed by cellobiose PTS system EIIA component: celC (BCQ_0878), celC (BCQ_5032), celC (BCQ_5039); cellobiose PTS system EIIB component: celA (BCQ_0879), celA (BCQ_2381), licB (BCQ_5034), celA (BCQ_5041); cellobiose PTS system EIIC component: celB (BCQ_0880), celB (BCQ_2382), celB-2 (BCQ_5033), celB (BCQ_5040).
6-Phospho-beta-D-glucosyl-(1,4)-D-glucose => D-Glucose 6-phosphate + D-Glucose. 6-Phospho-beta-D-glucosyl-(1,4)-D-glucose + H2O <=> D-Glucose + D-Glucose 6-phosphate (R00839, EC 3.2.1.86). Catalysed by 6-phospho-beta-glucosidase: celF (BCQ_5031).
Starch <=> Dextrin + Maltose (R02112, EC 3.2.1.133). Catalysed by cyclomaltodextrinase / maltogenic alpha-amylase / neopullulanase: BCQ_3803.
Maltose => D-Glucose. Maltose + H2O <=> 2 D-Glucose (R00028, EC 3.2.1.20). Catalysed by alpha-glucosidase: BCQ_0445.
Maltose => Maltose 6'-phosphate. Protein N(pi)-phospho-L-histidine + Maltose <=> Protein histidine + Maltose 6'-phosphate (R04111, EC 2.7.1.208). Catalysed by sugar PTS system EIIA component: BCQ_5160; maltose PTS system EIICB or EIICBA component: ptsG (BCQ_0446).
Maltose 6'-phosphate => Maltose. Maltose 6'-phosphate + H2O <=> Maltose + Orthophosphate (R10486, EC 3.1.3.90). Catalysed by maltose 6'-phosphate phosphatase: BCQ_0447.
Dextrin => D-Glucose. Dextrin + H2O <=> D-Glucose + Dextrin (R01791, EC 3.2.1.10). Catalysed by oligo-1,6-glucosidase: malL (BCQ_3804).
Cyclomaltodextrin => Maltodextrin. Cyclomaltodextrin + H2O <=> Maltodextrin (R03122, EC 3.2.1.54). Catalysed by cyclomaltodextrinase / maltogenic alpha-amylase / neopullulanase: BCQ_3803.
Maltodextrin => Maltose. Maltodextrin + H2O <=> Maltose (R11262, EC 3.2.1.133). Catalysed by cyclomaltodextrinase / maltogenic alpha-amylase / neopullulanase: BCQ_3803.
Sucrose => D-Glucose + D-Fructose. Sucrose + H2O <=> D-Fructose + D-Glucose (R00801, EC 3.2.1.10, 3.2.1.20). Catalysed by oligo-1,6-glucosidase: malL; alpha-glucosidase: BCQ_0445.
Sucrose => Sucrose 6-phosphate. Sucrose + Protein N(pi)-phospho-L-histidine <=> Sucrose 6-phosphate + Protein histidine (R00811, EC 2.7.1.211). Catalysed by sucrose PTS system EIIBCA or EIIBC component: scrA (BCQ_0910).
Isomaltose => D-Glucose. Isomaltose + H2O <=> alpha-D-Glucose + D-Glucose (R01718, EC 3.2.1.10). Catalysed by oligo-1,6-glucosidase: malL.

Modules complete in this genome:
Glycogen biosynthesis, glucose-1P => glycogen/starch (M00854)
